Sulfur metabolism - Streptococcus suis S735 (serotype 2)
KEGG pathway sup00920
Organism: Streptococcus suis S735 (serotype 2) (Prokaryotes > Bacteria > Bacilli > Streptococcus)
Genes are placed on KEGG's reference pathway by orthology. The organism may not use every step.
Class: Metabolism > Energy metabolism

[Cysteine biosynthesis, serine => cysteine (module M00021, complete in this genome)]
(1) L-Serine => O-Acetyl-L-serine. L-Serine + Acetyl-CoA <=> O-Acetyl-L-serine + CoA (R00586, EC 2.3.1.30). Catalysed by serine O-acetyltransferase: YYK_08265.
(2) O-Acetyl-L-serine + Hydrogen sulfide => L-Cysteine. O-Acetyl-L-serine + Hydrogen sulfide <=> L-Cysteine + Acetate (R00897, EC 2.5.1.47). Catalysed by cysteine synthase: YYK_01870.

[Further reactions]
* 3'-Phosphoadenylyl sulfate => Adenylyl sulfate. 3'-Phosphoadenylyl sulfate + H2O <=> Adenylyl sulfate + Orthophosphate (R00508, EC 3.1.3.7). Catalysed by bifunctional oligoribonuclease and PAP phosphatase NrnA: YYK_06415.
* O-Succinyl-L-homoserine + Hydrogen sulfide => Succinate + L-Homocysteine. O-Succinyl-L-homoserine + Hydrogen sulfide <=> L-Homocysteine + Succinate (R01288, EC 2.5.1.48). Catalysed by cystathionine gamma-synthase: YYK_06545.
* L-Homoserine => O-Succinyl-L-homoserine. Succinyl-CoA + L-Homoserine <=> CoA + O-Succinyl-L-homoserine (R01777, EC 2.3.1.46). Catalysed by homoserine O-succinyltransferase/O-acetyltransferase: YYK_05425.

[Other genes on the map]
* YYK_00930: NLPA lipoprotein [K15553]
* YYK_00920: binding-protein-dependent transport system inner membrane protein [K15554]
* YYK_00925: ABC transporter ATP-binding protein [K15555; EC 7.6.2.14]

[Modules complete in this genome]
* Cysteine biosynthesis, serine => cysteine (M00021)
